EMBL GEMs Campylobacter upsaliensis DSM 5365: Lipopolysaccharide Biosynthesis / Recycling
Organism: Campylobacter upsaliensis DSM 5365
34 reactions and 17 genes.
The model file names no subsystems; reactions are grouped by the subsystem or pathway that their identifiers have in BiGG, VMH, KEGG or MetaCyc, so a group may be only a fragment of its pathway.

1. 3-deoxy -D-manno-octulosonic -acid 8-phosphate synthase, EC 2.5.1.55
   D-Arabinose 5-phosphate + H2O + Phosphoenolpyruvate → 3-Deoxy-D-manno-octulosonate 8-phosphate + Phosphate  (cytosol)
   Genes: WP_027304433.1

2. 3-deoxy-manno-octulosonate-8-phosphatase, EC 3.1.3.45
   H2O + 3-Deoxy-D-manno-octulosonate 8-phosphate → 3-Deoxy-D-manno-2-octulosonate + Phosphate  (cytosol)
   Genes: LDP95_RS04435 [WP_027304649_1]

3. Sedoheptulose 7-phosphate isomerase, EC 5.3.1.28
   Sedoheptulose 7-phosphate → D-Glycero-D-manno-heptose 7-phosphate  (cytosol)
   Genes: WP_027304596.1

4. D-glycero-D-manno-heptose 7-phosphate kinase
   ATP + D-Glycero-D-manno-heptose 7-phosphate → ADP + D-Glycero-D-manno-heptose 1,7-bisphosphate + H+  (cytosol)
   Genes: WP_027304553.1

5. D-glycero-D-manno-heptose 1,7-bisphosphate phosphatase
   D-Glycero-D-manno-heptose 1,7-bisphosphate + H2O → D-Glycero-D-manno-heptose 1-phosphate + Phosphate  (cytosol)
   Genes: WP_034956108.1

6. D-glycero-D-manno-hepose 1-phosphate adenyltransferase, EC 2.7.7.70
   ATP + D-Glycero-D-manno-heptose 1-phosphate + H+ → ADP-D-glycero-D-manno-heptose + Diphosphate  (cytosol)
   Genes: WP_027304553.1

7. ADP-D-glycero-D-manno-heptose epimerase, EC 5.1.3.20
   ADP-D-glycero-D-manno-heptose → ADP-L-glycero-D-manno-heptose  (cytosol)
   Genes: WP_027304554.1

8. Heptosyltransferase I (LPS core synthesis), EC 2.4
   ADP-L-glycero-D-manno-heptose + KDO(2)-lipid (A) → ADP + H+ + Heptosyl-kdo2-lipidA  (cytosol)

9. Heptosyltransferase II (LPS core synthesis), EC 2
   ADP-L-glycero-D-manno-heptose + Heptosyl-kdo2-lipidA → ADP + H+ + Heptosyl-heptosyl-kdo2-lipidA  (cytosol)
   Genes: WP_027303578.1

10. Glucosyltransferase (LPS core synthesis) (glucosyl-(1->4Hep1)-heptosyl-(1->3)-heptosyl-(1->5)-kdo2-lipidA)
   Heptosyl-heptosyl-kdo2-lipidA + UDPglucose → H+ + UDP + Glucosyl-heptosyl-heptosyl-kdo2-lipidA  (cytosol)
   Genes: WP_027303556.1

11. Heptosyltransferase (LPS core synthesis) (heptosyl-(1->3Hep2)-glucosyl-(1->4Hep1)-heptosyl-(1->3)-heptosyl-(1->5)-kdo2-lipidA)
   ADP-L-glycero-D-manno-heptose + Glucosyl-heptosyl-heptosyl-kdo2-lipidA → ADP + H+ + Heptosyl-glucosyl-heptosyl-heptosyl-kdo2-lipidA  (cytosol)

12. Geobacter metallireucens modelified lipid A transport via ABC system (periplasm)
   ATP [cytosol] + H2O [cytosol] + Heptosyl-glucosyl-heptosyl-heptosyl-kdo2-lipidA [cytosol] → ADP [cytosol] + H+ [cytosol] + Phosphate [cytosol] + Heptosyl-glucosyl-heptosyl-heptosyl-kdo2-lipidA [periplasm]
   Genes: WP_027303573.1

13. 4-amino-4-deoxy-L-arabinotransferase (LPS lipid A modification, periplasmic face of membrane))
   Undecaprenyl phosphate-4-amino-4-deoxy-L-arabinose + Heptosyl-glucosyl-heptosyl-heptosyl-kdo2-lipidA → Undecaprenyl phosphate + 4-Amino-4-deoxy-L-arabinose modified core oligosaccharide lipid A (G. metallireducens, variant 1)  (periplasm)

14. G. metallireducens core lipid A transport via ABC system (periplasm to extracellular)
   ATP [cytosol] + H2O [cytosol] + 4-Amino-4-deoxy-L-arabinose modified core oligosaccharide lipid A (G. metallireducens, variant 1) [periplasm] → ADP [cytosol] + H+ [cytosol] + Phosphate [cytosol] + 4-Amino-4-deoxy-L-arabinose modified core oligosaccharide lipid A (G. metallireducens, variant 1) [extracellular space]

15. Undecaprenyl phosphate transport (cytoplasm to periplasm)
   Undecaprenyl phosphate [periplasm] → Undecaprenyl phosphate [cytosol]

16. Galactosyltransferase LPS O antigen biosynthesis
   Undecaprenyl phosphate + UDPgalactose → UMP + Undecaprenyl-diphosphate-galactose  (cytosol)

17. Rhamnosyl transferase LPS O antigen biosynthesis
   DTDP-L-rhamnose + Undecaprenyl-diphosphate-galactose → DTDP + H+ + Undecaprenyl-diphosphate-galactose-rhamnose  (cytosol)

18. Mannosyl transferase LPS O antigen biosynthesis
   GDP-D-mannose + Undecaprenyl-diphosphate-galactose-rhamnose → GDP + H+ + Undecaprenyl-diphosphate-galactose-rhamnose-mannose  (cytosol)

19. Abequosyl transferase LPS O antigen biosynthesis
   Undecaprenyl-diphosphate-galactose-rhamnose-mannose + CDP-abequose → CDP + H+ + Undecaprenyl diphosphate galactose-rhamnose-mannose-abequose  (cytosol)

20. UDP-N-acetylglucosamine acyltransferase, EC 2.3.1.129
   (R)-3-Hydroxytetradecanoyl-[acyl-carrier protein] + UDP-N-acetyl-D-glucosamine ⇌ Acyl carrier protein + UDP-3-O-(3-hydroxytetradecanoyl)-N-acetylglucosamine  (cytosol)
   Genes: WP_027304475.1 or (acpP [WP_004275459_1] and WP_027304475.1)

21. UDP-3-O-acetylglucosamine deacetylase, EC 3.5.1.108
   H2O + UDP-3-O-(3-hydroxytetradecanoyl)-N-acetylglucosamine → Acetate + UDP-3-O-(3-hydroxytetradecanoyl)-D-glucosamine  (cytosol)

22. UDP-3-O-(3-hydroxymyristoyl)glucosamine acyltransferase, EC 2.3.1.191
   (R)-3-Hydroxytetradecanoyl-[acyl-carrier protein] + UDP-3-O-(3-hydroxytetradecanoyl)-D-glucosamine → Acyl carrier protein + H+ + UDP-2,3-bis(3-hydroxytetradecanoyl)glucosamine  (cytosol)
   Genes: WP_027303544.1

23. Lipid A disaccaride synthase, EC 2.4.1.182
   2,3-Bis(3-hydroxytetradecanoyl)-beta-D-glucosaminyl 1-phosphate + UDP-2,3-bis(3-hydroxytetradecanoyl)glucosamine → H+ + Lipid A Disaccharide + UDP  (cytosol)

24. Tetraacyldisaccharide 4'kinase, EC 2.7.1.130
   ATP + Lipid A Disaccharide → ADP + H+ + 2,3,2'3'-Tetrakis(beta-hydroxymyristoyl)-D-glucosaminyl-1,6-beta-D-glucosamine 1,4'-bisphosphate  (cytosol)
   Genes: WP_027304101.1

25. 3-deoxy-D-manno-octulosonic acid transferase, EC 2.4.99.12
   CMP-3-deoxy-D-manno-octulosonate + 2,3,2'3'-Tetrakis(beta-hydroxymyristoyl)-D-glucosaminyl-1,6-beta-D-glucosamine 1,4'-bisphosphate → CMP + H+ + KDO-lipid IV(A)  (cytosol)

26. 3-deoxy-D-manno-octulosonic acid transferase, EC 2.4.99.13
   CMP-3-deoxy-D-manno-octulosonate + KDO-lipid IV(A) → CMP + H+ + KDO(2)-lipid IV(A)  (cytosol)

27. Endotoxin Synthesis (lauroyl transferase), EC 2.3.1.241
   Dodecanoyl-ACP (n-C12:0ACP) + KDO(2)-lipid IV(A) → Acyl carrier protein + KDO(2)-lipid IV(A) with laurate  (cytosol)
   Genes: WP_027303555.1

28. Endotoxin Synthesis (myristoyl transferase), EC 2.3.1.243
   KDO(2)-lipid IV(A) with laurate + Myristoyl-ACP (n-C14:0ACP) → Acyl carrier protein + KDO(2)-lipid (A)  (cytosol)

29. Lipid A transport via ABC system (periplasm)
   ATP [cytosol] + H2O [cytosol] + KDO(2)-lipid (A) [cytosol] → ADP [cytosol] + H+ [cytosol] + Phosphate [cytosol] + KDO(2)-lipid (A) [periplasm]
   Genes: WP_027303551.1 or WP_027303573.1

30. Lipid A transport via vector (periplasm to extracellular)
   KDO(2)-lipid (A) [periplasm] → KDO(2)-lipid (A) [extracellular space]

31. UDP-sugar hydrolase, EC 3.6.1.54
   H2O + UDP-2,3-bis(3-hydroxytetradecanoyl)glucosamine → 2 H+ + 2,3-Bis(3-hydroxytetradecanoyl)-beta-D-glucosaminyl 1-phosphate + UMP  (cytosol)

32. UDP-glucuronate C-4'' decarboxylase, EC 1.1.1.305
   Nicotinamide adenine dinucleotide + UDP-D-glucuronate → CO2 + Nicotinamide adenine dinucleotide - reduced + UDP-4-keto-pyranose  (cytosol)

33. UDP-4''-ketopentose:UDP-4-amino-4-deoxy-L-arabinose aminotransferase, EC 2.6.1.87
   L-Glutamate + UDP-4-keto-pyranose ⇌ 2-Oxoglutarate + Uridine 5''-diphospho-{beta}-4-deoxy-4-amino-L-arabinose  (cytosol)
   Genes: WP_027304452.1 or WP_027304837.1

34. Transport (cytoplasm to periplasm)
   Undecaprenyl phosphate-4-amino-4-deoxy-L-arabinose [cytosol] → Undecaprenyl phosphate-4-amino-4-deoxy-L-arabinose [periplasm]

Genes: WP_027304554.1, WP_027303555.1, WP_027303556.1, WP_027303573.1, WP_027304553.1, WP_034956108.1, WP_027303578.1, LDP95_RS04435, WP_027304433.1, WP_027303551.1, WP_027304596.1, WP_027304101.1, WP_027303544.1, WP_027304475.1, acpP, WP_027304452.1, WP_027304837.1